A KEGG organism pathway
Organism: Sinorhizobium meliloti 2011 (Prokaryotes > Bacteria > Alphaproteobacteria > Sinorhizobium)
Derived from the reference map by orthology, which does not show that the pathway is active here.

Reactions:
* Palmitoyl-CoA => Hexadecanoic acid. Palmitoyl-CoA + H2O <=> CoA + Hexadecanoic acid (R01274, EC 3.1.2.2, 3.1.2.20, 3.1.2.-). Catalysed by acyl-CoA thioesterase I: SM2011_c03836; acyl-CoA thioesterase II: tesB (SM2011_c03805); acyl-CoA thioesterase: SM2011_c04228.

The pathway described above: Biosynthesis of unsaturated fatty acids - Sinorhizobium meliloti 2011
KEGG pathway smel01040
Class: Metabolism > Lipid metabolism
